Tryptophan metabolism in Bacteroides uniformis ATCC 8492
Subsystem of Bacteroides uniformis ATCC 8492 (zimmmermann-kogadeeva-group/GEMsembler), a genome-scale metabolic model of Bacteroides uniformis ATCC 8492. It holds 10 reactions and 9 genes.

1. anthranilate synthase (ANS), EC 4.1.3.27
   chorismate + L-glutamine → anthranilate + L-glutamate(1-) + proton + pyruvate  (cytoplasm)
   Genes: 411479.10.peg.1973

2. anthranilate phosphoribosyltransferase (ANPRT), EC 2.4.2.18
   anthranilate + 5-Phospho-alpha-D-ribose 1-diphosphate → Diphosphate + N-(5-Phospho-D-ribosyl)anthranilate  (cytoplasm)
   Genes: 411479.10.peg.1971

3. phosphoribosylanthranilate isomerase (PRAI), EC 5.3.1.24
   N-(5-Phospho-D-ribosyl)anthranilate ⇌ 1-(2-Carboxyphenylamino)-1-deoxy-D-ribulose 5-phosphate  (cytoplasm)

4. indole-3-glycerol-phosphate synthase (IGPS), EC 4.1.1.48
   1-(2-Carboxyphenylamino)-1-deoxy-D-ribulose 5-phosphate + proton → C-(3-Indolyl)-glycerol 3-phosphate + carbon dioxide + Water  (cytoplasm)
   Genes: 411479.10.peg.1970

5. tryptophan synthase (indoleglycerol phosphate) (TRPS1), EC 4.2.1.20
   C-(3-Indolyl)-glycerol 3-phosphate + L-serine → Glyceraldehyde 3-phosphate + Water + L-tryptophan  (cytoplasm)
   Genes: (411479.10.peg.1967 and 411479.10.peg.1974) or 411479.10.peg.2573

6. Tryptophanase (L-tryptophan) irreversible (TRPAS2i)
   Water + L-tryptophan → Indole + Ammonium + pyruvate  (cytoplasm)
   Genes: 411479.1.peg.1603

7. tryptophan synthase (indole) (TRPS2), EC 4.2.1.122, 4.2.1.20
   Indole + L-serine → Water + L-tryptophan  (cytoplasm)
   Genes: (411479.10.peg.1967 and 411479.10.peg.1974) or 411479.10.peg.2573

8. tryptophan transaminase (TRPTA), EC 2.6.1.27
   2-Oxoglutarate + L-tryptophan ⇌ L-glutamate(1-) + Indolepyruvate  (cytoplasm)
   Genes: 411479.10.peg.1186 or 411479.10.peg.4005

9. tryptophan synthase (indoleglycerol phosphate) (TRPS3), EC 4.1.2.8, 4.2.1.20
   C-(3-Indolyl)-glycerol 3-phosphate → Glyceraldehyde 3-phosphate + Indole  (cytoplasm)
   Genes: (411479.10.peg.1967 and 411479.10.peg.1974) or 411479.10.peg.2573

10. anthranilate synthase 2 (ANS2), EC 4.1.3.27
   chorismate + Ammonium → anthranilate + Water + proton + pyruvate  (cytoplasm)
   Genes: 411479.10.peg.1973